A KEGG organism pathway
Organism: Bacillus subtilis subsp. natto BEST195 (Prokaryotes > Bacteria > Bacilli > Bacillus)
The steps and any description are KEGG's general ones. This genome's genes are matched to them by orthology.

[Genes]
- htpG (BSNT_10674): heat shock protein 90 [K04079]
- cotP (BSNT_06918): spore coat protein P [K13993]
- yocM (BSNT_08489): hypothetical protein [K13993]
- BSNT_10709: hypothetical protein [K13993]

Name of this pathway: Protein processing in endoplasmic reticulum - Bacillus subtilis subsp. natto BEST195
KEGG pathway bso04141
Class: Genetic Information Processing > Folding, sorting and degradation

The endoplasmic reticulum (ER) is a subcellular organelle where proteins are folded with the help of lumenal chaperones. Newly synthesized peptides enter the ER via the sec61 pore and are glycosylated. Correctly folded proteins are packaged into transport vesicles that shuttle them to the Golgi complex. Misfolded proteins are retained within the ER lumen in complex with molecular chaperones. Proteins that are terminally misfolded bind to BiP and are directed toward degradation through the proteasome in a process called ER-associated degradation (ERAD). Accumulation of misfolded proteins in the ER causes ER stress and activates a signaling pathway called the unfolded protein response (UPR). In certain severe situations, however, the protective mechanisms activated by the UPR are not sufficient to restore normal ER function and cells die by apoptosis.
